Cardiolipin Biosynthesis CL(18:2(9Z,12Z)/20:2(11Z,14Z)/20:4(5Z,8Z,11Z,14Z)/22:5(4Z,7Z,10Z,13Z,16Z)) (SMP0218056)

Organism: Homo sapiens
Category: Metabolite Pathway / Metabolic

Description
Cardiolipin (CL) is an important component of the inner mitochondrial membrane where it constitutes about 20% of the total lipid composition. It is essential for the optimal function of numerous enzymes that are involved in mitochondrial energy metabolism (Wikipedia). Cardiolipin biosynthesis occurs mainly in the mitochondria, but there also exists an alternative synthesis route for CDP-diacylglycerol that takes place in the endoplasmic reticulum. This second route may supplement this pathway. All membrane-localized enzymes are coloured dark green in the image. First, dihydroxyacetone phosphate (or glycerone phosphate) from glycolysis is used by the cytosolic enzyme glycerol-3-phosphate dehydrogenase [NAD(+)] to synthesize sn-glycerol 3-phosphate. Second, the mitochondrial outer membrane enzyme glycerol-3-phosphate acyltransferase esterifies an acyl-group to the sn-1 position of sn-glycerol 3-phosphate to form 1-acyl-sn-glycerol 3-phosphate (lysophosphatidic acid or LPA). Third, the enzyme 1-acyl-sn-glycerol-3-phosphate acyltransferase converts LPA into phosphatidic acid (PA or 1,2-diacyl-sn-glycerol 3-phosphate) by esterifying an acyl-group to the sn-2 position of the glycerol backbone. PA is then transferred to the inner mitochondrial membrane to continue cardiolipin synthesis. Fourth, magnesium-dependent phosphatidate cytidylyltransferase catalyzes the conversion of PA into CDP-diacylglycerol. Fifth, CDP-diacylglycerol--glycerol-3-phosphate 3-phosphatidyltransferase synthesizes phosphatidylglycerophosphate (PGP). Sixth, phosphatidylglycerophosphatase and protein-tyrosine phosphatase dephosphorylates PGP to form phosphatidylglycerol (PG). Last, cardiolipin synthase catalyzes the synthesis of cardiolipin by transferring a phosphatidyl group from a second CDP-diacylglycerol to PG. It requires a divalent metal cation cofactor.

References
PMID 21173190, PMID 22409430, PMID 18238778, PMID 16460752, PMID 24549054, PMID 7772607, PMID 14702039, PMID 17974005